AGORA2 Cutibacterium acnes HL053PA2: Biotin metabolism
Organism: Cutibacterium acnes HL053PA2
8 reactions and 6 genes.

- L-alanine + H+ + Pimeloyl-CoA <=> 8-Amino-7-oxononanoate + CO2 + CoA in the cytosol. 8-amino-7-oxononanoate synthase (EC 2.3.1.47), no gene assigned.
- 8-Amino-7-oxononanoate + S-Adenosyl-L-methionine <=> S-Adenosyl-4-methylthio-2-oxobutanoate + 7,8-Diaminononanoate in the cytosol. adenosylmethionine-8-amino-7-oxononanoate transaminase (EC 2.6.1.62), encoded by 765067.3.1822.peg.
- ATP + CO2 + 7,8-Diaminononanoate => ADP + Dethiobiotin + 3 H+ + phosphate in the cytosol. dethiobiotin synthase (EC 6.3.3.3), encoded by 765067.3.1821.peg.
- S-Adenosyl-L-methionine + Dethiobiotin + Sulfur => Biotin + 5-Deoxyadenosine + H+ + L-methionine in the cytosol. Biotin synthase (EC 2.8.1.6), encoded by 765067.3.85.peg.
- ATP + Biotin + H+ => Biotinyl-5-AMP + Diphosphate in the cytosol. Biotin-[Acetyl Coenzyme A-Carboxylase] Ligase (EC 6.2.1.11, 6.3.4.10, 6.3.4.11, 6.3.4.15, 6.3.4.9), encoded by WP_002526341.1.
- Biotinyl-5-AMP + Diphosphate => ATP + Biotin + H+ in the cytosol. biotin-[acetyl-CoA-carboxylase] ligase, irreversible (EC 6.2.1.11, 6.3.4.9, 6.3.4.10, 6.3.4.11, 6.3.4.15), encoded by WP_002526341.1.
- Apocarboxylase (Lys residue) + Biotinyl-5-AMP => AMP + Holocarboxylase (biotin covalent bound to Lys residue of apoC) + H+ in the cytosol. Holocarboxylase Synthestase (Biotin Protein Ligase), encoded by WP_002526341.1.
- Holocarboxylase (biotin covalent bound to Lys residue of apoC) + ATP + Bicarbonate => ADP + Carboxybiotin-carboxyl-carrier protein + H+ + phosphate in the cytosol. biotin-carboxyl-carrier-protein:carbon-dioxide ligase (ADP-forming), encoded by (HMPREF9565_RS00865 and unknown genes and HMPREF9565_RS00865) or WP_002516545.1.

Genes: 765067.3.1822.peg, WP_002526341.1, HMPREF9565_RS00865, WP_002516545.1, 765067.3.85.peg, 765067.3.1821.peg